One subsystem of Path2Models BMID000000142711, a genome-scale metabolic model of Lactococcus lactis subsp. cremoris A76: 6 reactions and 6 genes.
The model assigns no subsystems; reactions are grouped by the KEGG pathway of their KEGG reaction, so a group may be only a fragment of its pathway. Arrows are two-way because the pipeline did not curate directions.

reaction | equation | compartment | EC | gene rule | PMID
ATP:D-glucose 6-phosphotransferase | H(+) + beta-D-glucose 6-phosphate(2-) + ADP <-> ATP + D-glucopyranose | intracellular | 2.7.1.1, 2.7.1.2 | llh_11680 | -
1D-myo-Inositol 3-phosphate phosphohydrolase | H2O + 1D-myo-inositol 3-phosphate(2-) <-> myo-inositol + phosphate | intracellular | 3.1.3.25 | llh_10295 | -
dTDP-6-deoxy-L-talose:NADP+ 4-oxidoreductase | H(+) + dTDP-4-dehydro-6-deoxy-L-mannose(2-) + NADPH <-> NADP(+) + dTDP-6-deoxy-beta-L-mannose | intracellular | 1.1.1.133, 1.1.1.134 | llh_1235 | -
dTDP-4-dehydro-6-deoxy-D-glucose 3,5-epimerase | dTDP-4-dehydro-6-deoxy-L-mannose(2-) <-> dTDP-4-dehydro-6-deoxy-alpha-D-glucose | intracellular | 5.1.3.13 | llh_1205 | -
dTDPglucose 4,6-hydro-lyase | H2O + dTDP-4-dehydro-6-deoxy-alpha-D-glucose <-> dTDP-alpha-D-glucose | intracellular | 4.2.1.46 | llh_1215 | -
dTTP:alpha-D-glucose-1-phosphate thymidylyltransferase | H(+) + diphosphate(3-) + dTDP-alpha-D-glucose <-> H(+) + dTTP(3-) + alpha-D-glucose 1-phosphate(2-) | intracellular | 2.7.7.24, 2.7.7.33 | llh_1195 | -

Subsystem: Streptomycin biosynthesis